Biotin metabolism - Methanothermobacter sp. THM-2
KEGG pathway metj00780
Organism: Methanothermobacter sp. THM-2 (Prokaryotes > Archaea > Methanobacteriota > Methanothermobacter)
The steps and any description are KEGG's general ones. This genome's genes are matched to them by orthology.
Only part of this genome's gene assignments is listed here.
Class: Metabolism > Metabolism of cofactors and vitamins

Reactions
  Biotin => Biotinyl-5'-AMP. ATP + Biotin <=> Diphosphate + Biotinyl-5'-AMP (R01074, EC 6.3.4.15). Catalysed by BirA family transcriptional regulator, biotin operon repressor / biotin---[acetyl-CoA-carboxylase] ligase: FZP68_07145.
  Biotinyl-5'-AMP => Holo-[carboxylase]. Biotinyl-5'-AMP + Apo-[carboxylase] <=> AMP + Holo-[carboxylase] (R05145, EC 6.3.4.15). Catalysed by BirA family transcriptional regulator, biotin operon repressor / biotin---[acetyl-CoA-carboxylase] ligase: FZP68_07145.
